Metabolic pathways - Helicobacter bilis (part 2 of 5)
KEGG pathway hbl01100
Organism: Helicobacter bilis (Prokaryotes > Bacteria > Campylobacterota > Helicobacter)
Derived from the reference map by orthology, which does not show that the pathway is active here.

Reductive citrate cycle (Arnon-Buchanan cycle) (module M00173, partly present)
1) Acetyl-CoA <=> Pyruvate. 2 Reduced ferredoxin + Acetyl-CoA + CO2 + 2 H+ <=> 2 Oxidized ferredoxin + Pyruvate + CoA (R01196, EC 1.2.7.1, 1.2.7.11). Catalysed by pyruvate ferredoxin oxidoreductase alpha subunit: XJ32_06230; pyruvate ferredoxin oxidoreductase beta subunit: XJ32_06225; pyruvate ferredoxin oxidoreductase delta subunit: porD (XJ32_06235); 2-oxoglutarate/2-oxoacid ferredoxin oxidoreductase subunit alpha: XJ32_10235; 2-oxoglutarate/2-oxoacid ferredoxin oxidoreductase subunit beta: XJ32_10240. Alternatively: Pyruvate + CoA + Oxidized flavodoxin <=> Acetyl-CoA + CO2 + Reduced flavodoxin (R10866, EC 1.2.8.1). Catalysed by pyruvate synthase (flavodoxin) subunit C: porC (XJ32_06240); pyruvate synthase (flavodoxin) subunit D: porD.
2) Pyruvate <=> Phosphoenolpyruvate. ATP + Pyruvate + H2O <=> AMP + Phosphoenolpyruvate + Orthophosphate (R00199, EC 2.7.9.2). Catalysed by pyruvate, water dikinase: XJ32_10800.
3) Phosphoenolpyruvate <=> Oxaloacetate. Orthophosphate + Oxaloacetate <=> H2O + Phosphoenolpyruvate + CO2 (R00345, EC 4.1.1.31). Catalysed by phosphoenolpyruvate carboxylase: XJ32_00615.
4) Oxaloacetate <=> (S)-Malate. Reaction R00342. No gene is listed for this step.
5) (S)-Malate <=> Fumarate. Reaction R01082 (XJ32_00645, XJ32_00630), as in step 9 of module M00009.
6) Fumarate <=> Succinate. Reaction R02164 (XJ32_00495, frdB, XJ32_00500), as in step 8 of module M00009.
7) Succinate <=> Succinyl-CoA. Reaction R00405 (XJ32_10225, sucC), as in step 7 of module M00009.
8) Succinyl-CoA <=> 2-Oxoglutarate. Reaction R01197 (XJ32_10235, XJ32_10240, oorD, oorC), as in the alternative to steps 4-5 of module M00009.
9) 2-Oxoglutarate <=> Isocitrate. Reaction R00267 (XJ32_01220), as in step 3 of module M00010.
10) Isocitrate <=> cis-Aconitate. Reaction R01900 (XJ32_00085), as in step 2 of module M00010.
11) cis-Aconitate <=> Citrate. Reaction R01325 (XJ32_00085), as in step 2 of module M00010.
12) Citrate <=> (3S)-Citryl-CoA. Reaction R01322. No gene is listed for this step.
13) (3S)-Citryl-CoA <=> Oxaloacetate + Acetyl-CoA. Reaction R00354. No gene is listed for this step.

Reductive pentose phosphate cycle (Calvin cycle) (module M00165, partly present)
1) CO2 + D-Ribulose 1,5-bisphosphate <=> 3-Phospho-D-glycerate. Reaction R00024. No gene is listed for this step.
2) 3-Phospho-D-glycerate <=> 3-Phospho-D-glyceroyl phosphate. ATP + 3-Phospho-D-glycerate <=> ADP + 3-Phospho-D-glyceroyl phosphate (R01512, EC 2.7.2.3). Catalysed by phosphoglycerate kinase: pgk (XJ32_05905).
3) 3-Phospho-D-glyceroyl phosphate <=> D-Glyceraldehyde 3-phosphate. D-Glyceraldehyde 3-phosphate + Orthophosphate + NAD+ <=> 3-Phospho-D-glyceroyl phosphate + NADH + H+ (R01061, EC 1.2.1.12). Catalysed by glyceraldehyde 3-phosphate dehydrogenase (phosphorylating): XJ32_02400, XJ32_05895.
4) D-Glyceraldehyde 3-phosphate <=> Glycerone phosphate (R01015, EC 5.3.1.1). Catalysed by triosephosphate isomerase (TIM): XJ32_09250.
5) D-Glyceraldehyde 3-phosphate + Glycerone phosphate <=> D-Fructose 1,6-bisphosphate. D-Fructose 1,6-bisphosphate <=> Glycerone phosphate + D-Glyceraldehyde 3-phosphate (R01068, EC 4.1.2.13). Catalysed by fructose-bisphosphate aldolase, class II: kbaY (XJ32_01660).
6) D-Fructose 1,6-bisphosphate <=> D-Fructose 6-phosphate. D-Fructose 1,6-bisphosphate + H2O <=> D-Fructose 6-phosphate + Orthophosphate (R00762, EC 3.1.3.11). Catalysed by fructose-1,6-bisphosphatase I: XJ32_10975.
7) D-Fructose 6-phosphate + D-Glyceraldehyde 3-phosphate <=> D-Erythrose 4-phosphate + D-Xylulose 5-phosphate. Reaction R01067 (XJ32_00625), as in step 1 of module M00007.
8) D-Erythrose 4-phosphate + Glycerone phosphate <=> Sedoheptulose 1,7-bisphosphate. Sedoheptulose 1,7-bisphosphate <=> Glycerone phosphate + D-Erythrose 4-phosphate (R01829, EC 4.1.2.13). Catalysed by fructose-bisphosphate aldolase, class II: kbaY.
9) From the product of step 7: D-Erythrose 4-phosphate + D-Fructose 6-phosphate <=> Sedoheptulose 7-phosphate + D-Glyceraldehyde 3-phosphate. Reaction R08575 (XJ32_06745), as in step 2 of module M00007.
10) From the product of step 8: Sedoheptulose 1,7-bisphosphate <=> Sedoheptulose 7-phosphate. Reaction R01845. No gene is listed for this step.
11) Sedoheptulose 7-phosphate + D-Glyceraldehyde 3-phosphate <=> D-Ribose 5-phosphate + D-Xylulose 5-phosphate. Reaction R01641 (XJ32_00625), as in step 3 of module M00007.
12) D-Ribose 5-phosphate <=> D-Ribulose 5-phosphate. Reaction R01056 (XJ32_09165), as in step 5 of module M00007.
13) From the product of step 11: D-Xylulose 5-phosphate <=> D-Ribulose 5-phosphate. Reaction R01529 (XJ32_01800), as in step 4 of module M00007.
14) D-Ribulose 5-phosphate <=> D-Ribulose 1,5-bisphosphate. Reaction R01523. No gene is listed for this step.

Histidine biosynthesis, PRPP => histidine (module M00026, partly present)
1) 5-Phospho-alpha-D-ribose 1-diphosphate <=> 1-(5-Phospho-D-ribosyl)-ATP. 1-(5-Phospho-D-ribosyl)-ATP + Diphosphate <=> ATP + 5-Phospho-alpha-D-ribose 1-diphosphate (R01071, EC 2.4.2.17). Catalysed by ATP phosphoribosyltransferase: XJ32_06910.
2) 1-(5-Phospho-D-ribosyl)-ATP <=> Phosphoribosyl-AMP. 1-(5-Phospho-D-ribosyl)-ATP + H2O <=> Phosphoribosyl-AMP + Diphosphate (R04035, EC 3.6.1.31). Catalysed by phosphoribosyl-AMP cyclohydrolase / phosphoribosyl-ATP pyrophosphohydrolase: XJ32_06090.
3) Phosphoribosyl-AMP <=> 5-(5-Phospho-D-ribosylaminoformimino)-1-(5-phosphoribosyl)-imidazole-4-carboxamide. Phosphoribosyl-AMP + H2O <=> 5-(5-Phospho-D-ribosylaminoformimino)-1-(5-phosphoribosyl)-imidazole-4-carboxamide (R04037, EC 3.5.4.19). Catalysed by phosphoribosyl-AMP cyclohydrolase / phosphoribosyl-ATP pyrophosphohydrolase: XJ32_06090.
4) 5-(5-Phospho-D-ribosylaminoformimino)-1-(5-phosphoribosyl)-imidazole-4-carboxamide <=> N-(5'-Phospho-D-1'-ribulosylformimino)-5-amino-1-(5''-phospho-D-ribosyl)-4-imidazolecarboxamide (R04640, EC 5.3.1.16). Catalysed by phosphoribosylformimino-5-aminoimidazole carboxamide ribotide isomerase: XJ32_09020.
5) N-(5'-Phospho-D-1'-ribulosylformimino)-5-amino-1-(5''-phospho-D-ribosyl)-4-imidazolecarboxamide <=> D-erythro-1-(Imidazol-4-yl)glycerol 3-phosphate. N-(5'-Phospho-D-1'-ribulosylformimino)-5-amino-1-(5''-phospho-D-ribosyl)-4-imidazolecarboxamide + L-Glutamine <=> D-erythro-1-(Imidazol-4-yl)glycerol 3-phosphate + 1-(5'-Phosphoribosyl)-5-amino-4-imidazolecarboxamide + L-Glutamate (R04558, EC 4.3.2.10). Catalysed by imidazole glycerol-phosphate synthase subunit HisF: XJ32_04130.
6) D-erythro-1-(Imidazol-4-yl)glycerol 3-phosphate <=> 3-(Imidazol-4-yl)-2-oxopropyl phosphate. D-erythro-1-(Imidazol-4-yl)glycerol 3-phosphate <=> 3-(Imidazol-4-yl)-2-oxopropyl phosphate + H2O (R03457, EC 4.2.1.19). Catalysed by imidazoleglycerol-phosphate dehydratase: hisB (XJ32_09655).
7) 3-(Imidazol-4-yl)-2-oxopropyl phosphate <=> L-Histidinol phosphate. L-Histidinol phosphate + 2-Oxoglutarate <=> 3-(Imidazol-4-yl)-2-oxopropyl phosphate + L-Glutamate (R03243, EC 2.6.1.9). Catalysed by histidinol-phosphate aminotransferase: XJ32_06575, XJ32_09040, XJ32_09890.
8) L-Histidinol phosphate <=> L-Histidinol. L-Histidinol phosphate + H2O <=> L-Histidinol + Orthophosphate (R03013, EC 3.1.3.15). Catalysed by histidinol-phosphatase (PHP family): XJ32_08095.
9) L-Histidinol <=> L-Histidinal. L-Histidinol + NAD+ <=> L-Histidinal + NADH + H+ (R03012, EC 1.1.1.23). Catalysed by histidinol dehydrogenase: XJ32_04655.
10) L-Histidinal <=> L-Histidine. L-Histidinal + H2O + NAD+ <=> L-Histidine + NADH + H+ (R01163, EC 1.1.1.23). Catalysed by histidinol dehydrogenase: XJ32_04655.

De novo purine biosynthesis, PRPP + glutamine => IMP (module M00048, partly present)
1) 5-Phospho-alpha-D-ribose 1-diphosphate + L-Glutamine <=> 5-Phosphoribosylamine. 5-Phosphoribosylamine + Diphosphate + L-Glutamate <=> L-Glutamine + 5-Phospho-alpha-D-ribose 1-diphosphate + H2O (R01072, EC 2.4.2.14). Catalysed by amidophosphoribosyltransferase: XJ32_09920.
2) 5-Phosphoribosylamine <=> 5'-Phosphoribosylglycinamide. ATP + 5-Phosphoribosylamine + Glycine <=> ADP + Orthophosphate + 5'-Phosphoribosylglycinamide (R04144, EC 6.3.4.13). Catalysed by phosphoribosylamine---glycine ligase: XJ32_00340.
3) 5'-Phosphoribosylglycinamide <=> 5'-Phosphoribosyl-N-formylglycinamide. 10-Formyltetrahydrofolate + 5'-Phosphoribosylglycinamide <=> Tetrahydrofolate + 5'-Phosphoribosyl-N-formylglycinamide (R04325, EC 2.1.2.2). Catalysed by phosphoribosylglycinamide formyltransferase 1: XJ32_07180.
4) 5'-Phosphoribosyl-N-formylglycinamide <=> 2-(Formamido)-N1-(5'-phosphoribosyl)acetamidine. ATP + 5'-Phosphoribosyl-N-formylglycinamide + L-Glutamine + H2O <=> ADP + Orthophosphate + 2-(Formamido)-N1-(5'-phosphoribosyl)acetamidine + L-Glutamate (R04463, EC 6.3.5.3). Catalysed by phosphoribosylformylglycinamidine synthase subunit PurS: XJ32_04965; phosphoribosylformylglycinamidine synthase subunit PurQ / glutaminase: XJ32_04970; phosphoribosylformylglycinamidine synthase subunit PurL: XJ32_10795.
5) 2-(Formamido)-N1-(5'-phosphoribosyl)acetamidine <=> Aminoimidazole ribotide. ATP + 2-(Formamido)-N1-(5'-phosphoribosyl)acetamidine <=> ADP + Orthophosphate + Aminoimidazole ribotide (R04208, EC 6.3.3.1). Catalysed by phosphoribosylformylglycinamidine cyclo-ligase: XJ32_04990.
6) Aminoimidazole ribotide <=> 5-Carboxyamino-1-(5-phospho-D-ribosyl)imidazole. Reaction R07404. No gene is listed for this step.
7) 5-Carboxyamino-1-(5-phospho-D-ribosyl)imidazole <=> 1-(5-Phospho-D-ribosyl)-5-amino-4-imidazolecarboxylate (R07405, EC 5.4.99.18). Catalysed by 5-(carboxyamino)imidazole ribonucleotide mutase: XJ32_01500.
8) 1-(5-Phospho-D-ribosyl)-5-amino-4-imidazolecarboxylate <=> 1-(5'-Phosphoribosyl)-5-amino-4-(N-succinocarboxamide)-imidazole. ATP + 1-(5-Phospho-D-ribosyl)-5-amino-4-imidazolecarboxylate + L-Aspartate <=> ADP + Orthophosphate + 1-(5'-Phosphoribosyl)-5-amino-4-(N-succinocarboxamide)-imidazole (R04591, EC 6.3.2.6). Catalysed by phosphoribosylaminoimidazole-succinocarboxamide synthase: XJ32_04525.
9) 1-(5'-Phosphoribosyl)-5-amino-4-(N-succinocarboxamide)-imidazole <=> 1-(5'-Phosphoribosyl)-5-amino-4-imidazolecarboxamide. 1-(5'-Phosphoribosyl)-5-amino-4-(N-succinocarboxamide)-imidazole <=> Fumarate + 1-(5'-Phosphoribosyl)-5-amino-4-imidazolecarboxamide (R04559, EC 4.3.2.2). Catalysed by adenylosuccinate lyase: XJ32_09105.
10) 1-(5'-Phosphoribosyl)-5-amino-4-imidazolecarboxamide <=> 1-(5'-Phosphoribosyl)-5-formamido-4-imidazolecarboxamide. 10-Formyltetrahydrofolate + 1-(5'-Phosphoribosyl)-5-amino-4-imidazolecarboxamide <=> Tetrahydrofolate + 1-(5'-Phosphoribosyl)-5-formamido-4-imidazolecarboxamide (R04560, EC 2.1.2.3). Catalysed by phosphoribosylaminoimidazolecarboxamide formyltransferase / IMP cyclohydrolase: XJ32_07700.
11) 1-(5'-Phosphoribosyl)-5-formamido-4-imidazolecarboxamide <=> IMP. IMP + H2O <=> 1-(5'-Phosphoribosyl)-5-formamido-4-imidazolecarboxamide (R01127, EC 3.5.4.10). Catalysed by phosphoribosylaminoimidazolecarboxamide formyltransferase / IMP cyclohydrolase: XJ32_07700.

Tetrahydrofolate biosynthesis, GTP => THF (module M00126, partly present)
1) GTP <=> Formamidopyrimidine nucleoside triphosphate. GTP + H2O <=> Formamidopyrimidine nucleoside triphosphate (R00428, EC 3.5.4.16). Catalysed by GTP cyclohydrolase IA: XJ32_08915; GTP cyclohydrolase I: XJ32_04915.
2) Formamidopyrimidine nucleoside triphosphate <=> 2,5-Diaminopyrimidine nucleoside triphosphate. Formamidopyrimidine nucleoside triphosphate + H2O <=> 2,5-Diaminopyrimidine nucleoside triphosphate + Formate (R05046, EC 3.5.4.16). Catalysed by GTP cyclohydrolase IA: XJ32_08915; GTP cyclohydrolase I: XJ32_04915.
3) 2,5-Diaminopyrimidine nucleoside triphosphate <=> 2,5-Diamino-6-(5'-triphosphoryl-3',4'-trihydroxy-2'-oxopentyl)-amino-4-oxopyrimidine (R05048, EC 3.5.4.16). Catalysed by GTP cyclohydrolase IA: XJ32_08915; GTP cyclohydrolase I: XJ32_04915.
4) 2,5-Diamino-6-(5'-triphosphoryl-3',4'-trihydroxy-2'-oxopentyl)-amino-4-oxopyrimidine <=> 7,8-Dihydroneopterin 3'-triphosphate. 7,8-Dihydroneopterin 3'-triphosphate + H2O <=> 2,5-Diamino-6-(5'-triphosphoryl-3',4'-trihydroxy-2'-oxopentyl)-amino-4-oxopyrimidine (R04639, EC 3.5.4.16). Catalysed by GTP cyclohydrolase IA: XJ32_08915; GTP cyclohydrolase I: XJ32_04915.
5) 7,8-Dihydroneopterin 3'-triphosphate <=> Dihydroneopterin phosphate. Reaction R04638. No gene is listed for this step.
6) Dihydroneopterin phosphate <=> 7,8-Dihydroneopterin. Reaction R04621. No gene is listed for this step.
7) 7,8-Dihydroneopterin <=> 6-(Hydroxymethyl)-7,8-dihydropterin. 7,8-Dihydroneopterin <=> Glycolaldehyde + 6-(Hydroxymethyl)-7,8-dihydropterin (R03504, EC 4.1.2.25). Catalysed by 7,8-dihydroneopterin aldolase/epimerase/oxygenase: XJ32_09680.
8) 6-(Hydroxymethyl)-7,8-dihydropterin <=> 6-Hydroxymethyl-7,8-dihydropterin diphosphate. ATP + 6-(Hydroxymethyl)-7,8-dihydropterin <=> AMP + 6-Hydroxymethyl-7,8-dihydropterin diphosphate (R03503, EC 2.7.6.3). Catalysed by 2-amino-4-hydroxy-6-hydroxymethyldihydropteridine diphosphokinase: XJ32_00510.
9) From the product of step 7: 6-(Hydroxymethyl)-7,8-dihydropterin <=> Dihydropteroate. 6-(Hydroxymethyl)-7,8-dihydropterin + 4-Aminobenzoate <=> Dihydropteroate + H2O (R03066, EC 2.5.1.15). Catalysed by dihydropteroate synthase: XJ32_01955.
10) From the product of step 8: 6-Hydroxymethyl-7,8-dihydropterin diphosphate <=> Dihydropteroate. 6-Hydroxymethyl-7,8-dihydropterin diphosphate + 4-Aminobenzoate <=> Diphosphate + Dihydropteroate (R03067, EC 2.5.1.15). Catalysed by dihydropteroate synthase: XJ32_01955.
11) Dihydropteroate <=> Dihydrofolate. ATP + Dihydropteroate + L-Glutamate <=> ADP + Orthophosphate + Dihydrofolate (R02237, EC 6.3.2.12, 6.3.2.17). Catalysed by dihydrofolate synthase / folylpolyglutamate synthase: XJ32_00105.
12) Dihydrofolate <=> Tetrahydrofolate. Reaction R00936 or R00939. No gene is listed for this step.

Lysine biosynthesis, succinyl-DAP pathway, aspartate => lysine (module M00016, partly present)
1) L-Aspartate <=> 4-Phospho-L-aspartate. Reaction R00480 (XJ32_01985), as in step 1 of module M00018.
2) 4-Phospho-L-aspartate <=> L-Aspartate 4-semialdehyde. Reaction R02291 (XJ32_03550), as in step 2 of module M00018.
3) L-Aspartate 4-semialdehyde <=> (2S,4S)-4-Hydroxy-2,3,4,5-tetrahydrodipicolinate. L-Aspartate 4-semialdehyde + Pyruvate <=> (2S,4S)-4-Hydroxy-2,3,4,5-tetrahydrodipicolinate + H2O (R10147, EC 4.3.3.7). Catalysed by 4-hydroxy-tetrahydrodipicolinate synthase: XJ32_11085.
4) (2S,4S)-4-Hydroxy-2,3,4,5-tetrahydrodipicolinate <=> 2,3,4,5-Tetrahydrodipicolinate. 2,3,4,5-Tetrahydrodipicolinate + NAD+ + H2O <=> (2S,4S)-4-Hydroxy-2,3,4,5-tetrahydrodipicolinate + NADH + H+ (R04198, EC 1.17.1.8). Catalysed by 4-hydroxy-tetrahydrodipicolinate reductase: XJ32_11300. Alternatively: 2,3,4,5-Tetrahydrodipicolinate + NADP+ + H2O <=> (2S,4S)-4-Hydroxy-2,3,4,5-tetrahydrodipicolinate + NADPH + H+ (R04199, EC 1.17.1.8). Catalysed by 4-hydroxy-tetrahydrodipicolinate reductase: XJ32_11300.
5) 2,3,4,5-Tetrahydrodipicolinate <=> N-Succinyl-2-L-amino-6-oxoheptanedioate. Succinyl-CoA + 2,3,4,5-Tetrahydrodipicolinate + H2O <=> CoA + N-Succinyl-2-L-amino-6-oxoheptanedioate (R04365, EC 2.3.1.117). Catalysed by 2,3,4,5-tetrahydropyridine-2,6-dicarboxylate N-succinyltransferase: XJ32_00035.
6) N-Succinyl-2-L-amino-6-oxoheptanedioate <=> N-Succinyl-LL-2,6-diaminoheptanedioate. Reaction R04475. No gene is listed for this step.
7) N-Succinyl-LL-2,6-diaminoheptanedioate <=> LL-2,6-Diaminoheptanedioate. N-Succinyl-LL-2,6-diaminoheptanedioate + H2O <=> Succinate + LL-2,6-Diaminoheptanedioate (R02734, EC 3.5.1.18). Catalysed by succinyl-diaminopimelate desuccinylase: XJ32_04960.
8) LL-2,6-Diaminoheptanedioate <=> meso-2,6-Diaminoheptanedioate (R02735, EC 5.1.1.7). Catalysed by diaminopimelate epimerase: XJ32_10120.
9) meso-2,6-Diaminoheptanedioate <=> L-Lysine. meso-2,6-Diaminoheptanedioate <=> L-Lysine + CO2 (R00451, EC 4.1.1.20). Catalysed by diaminopimelate decarboxylase: XJ32_03265.

Heme biosynthesis, plants and bacteria, glutamate => heme (module M00121, partly present)
1) L-Glutamate <=> L-Glutamyl-tRNA(Glu). tRNA(Glu) + L-Glutamate + ATP <=> L-Glutamyl-tRNA(Glu) + Diphosphate + AMP (R05578, EC 6.1.1.17, 6.1.1.24). Catalysed by glutamyl-tRNA synthetase: XJ32_07860; nondiscriminating glutamyl-tRNA synthetase: XJ32_09935.
2) L-Glutamyl-tRNA(Glu) <=> (S)-4-Amino-5-oxopentanoate. L-Glutamyl-tRNA(Glu) + NADPH + H+ <=> (S)-4-Amino-5-oxopentanoate + tRNA(Glu) + NADP+ (R04109, EC 1.2.1.70). Catalysed by glutamyl-tRNA reductase: XJ32_08450.
3) (S)-4-Amino-5-oxopentanoate <=> 5-Aminolevulinate. 5-Aminolevulinate <=> (S)-4-Amino-5-oxopentanoate (R02272, EC 5.4.3.8). Catalysed by glutamate-1-semialdehyde 2,1-aminomutase: XJ32_11330.
4) 5-Aminolevulinate <=> Porphobilinogen. 2 5-Aminolevulinate <=> Porphobilinogen + 2 H2O (R00036, EC 4.2.1.24). Catalysed by porphobilinogen synthase: XJ32_03575.
5) Porphobilinogen <=> Hydroxymethylbilane. 4 Porphobilinogen + H2O <=> Hydroxymethylbilane + 4 Ammonia (R00084, EC 2.5.1.61). Catalysed by hydroxymethylbilane synthase: hemC (XJ32_03235).
6) Hydroxymethylbilane <=> Uroporphyrinogen III. Reaction R03165. No gene is listed for this step.
7) Uroporphyrinogen III <=> Coproporphyrinogen III. Uroporphyrinogen III <=> Coproporphyrinogen III + 4 CO2 (R03197, EC 4.1.1.37). Catalysed by uroporphyrinogen decarboxylase: XJ32_08775.
8) Coproporphyrinogen III <=> Protoporphyrinogen IX. Coproporphyrinogen III + 2 S-Adenosyl-L-methionine <=> Protoporphyrinogen IX + 2 CO2 + 2 L-Methionine + 2 5'-Deoxyadenosine (R06895, EC 1.3.98.3). Catalysed by oxygen-independent coproporphyrinogen III oxidase: XJ32_11205.
9) Protoporphyrinogen IX <=> Protoporphyrin. Protoporphyrinogen IX + 3 Acceptor <=> Protoporphyrin + 3 Reduced acceptor (R12605, EC 1.3.99.-). Catalysed by protoporphyrinogen IX oxidase: XJ32_07225.
10) Protoporphyrin <=> Heme. Protoporphyrin + Fe2+ <=> Heme + 2 H+ (R00310, EC 4.98.1.1). Catalysed by protoporphyrin/coproporphyrin ferrochelatase: XJ32_05910.

Riboflavin biosynthesis, plants and bacteria, GTP => riboflavin/FMN/FAD (module M00125, partly present)
1) GTP <=> 2,5-Diamino-6-(5-phospho-D-ribosylamino)pyrimidin-4(3H)-one. GTP + 4 H2O <=> Formate + 2,5-Diamino-6-(5-phospho-D-ribosylamino)pyrimidin-4(3H)-one + 2 Orthophosphate (R00425, EC 3.5.4.25). Catalysed by GTP cyclohydrolase II: XJ32_04710; 3,4-dihydroxy 2-butanone 4-phosphate synthase / GTP cyclohydrolase II: XJ32_04925.
2) 2,5-Diamino-6-(5-phospho-D-ribosylamino)pyrimidin-4(3H)-one <=> 5-Amino-6-(5'-phosphoribosylamino)uracil. 2,5-Diamino-6-(5-phospho-D-ribosylamino)pyrimidin-4(3H)-one + H2O <=> 5-Amino-6-(5'-phosphoribosylamino)uracil + Ammonia (R03459, EC 3.5.4.26). Catalysed by diaminohydroxyphosphoribosylaminopyrimidine deaminase / 5-amino-6-(5-phosphoribosylamino)uracil reductase: XJ32_04050.
3) 5-Amino-6-(5'-phosphoribosylamino)uracil <=> 5-Amino-6-(5'-phospho-D-ribitylamino)uracil. 5-Amino-6-(5'-phospho-D-ribitylamino)uracil + NADP+ <=> 5-Amino-6-(5'-phosphoribosylamino)uracil + NADPH + H+ (R03458, EC 1.1.1.193). Catalysed by diaminohydroxyphosphoribosylaminopyrimidine deaminase / 5-amino-6-(5-phosphoribosylamino)uracil reductase: XJ32_04050.
4) 5-Amino-6-(5'-phospho-D-ribitylamino)uracil <=> 5-Amino-6-(1-D-ribitylamino)uracil. Reaction R07280. No gene is listed for this step.
5) New starting compound: D-Ribulose 5-phosphate <=> L-3,4-Dihydroxybutan-2-one 4-phosphate. D-Ribulose 5-phosphate <=> L-3,4-Dihydroxybutan-2-one 4-phosphate + Formate (R07281, EC 4.1.99.12). Catalysed by 3,4-dihydroxy 2-butanone 4-phosphate synthase / GTP cyclohydrolase II: XJ32_04925.
6) 5-Amino-6-(1-D-ribitylamino)uracil + L-3,4-Dihydroxybutan-2-one 4-phosphate <=> 6,7-Dimethyl-8-(D-ribityl)lumazine. 5-Amino-6-(1-D-ribitylamino)uracil + L-3,4-Dihydroxybutan-2-one 4-phosphate <=> 6,7-Dimethyl-8-(D-ribityl)lumazine + 2 H2O + Orthophosphate (R04457, EC 2.5.1.78). Catalysed by 6,7-dimethyl-8-ribityllumazine synthase: ribH (XJ32_07330).
7) 6,7-Dimethyl-8-(D-ribityl)lumazine <=> Riboflavin. 2 6,7-Dimethyl-8-(D-ribityl)lumazine <=> Riboflavin + 5-Amino-6-(1-D-ribitylamino)uracil (R00066, EC 2.5.1.9). Catalysed by riboflavin synthase: XJ32_01790.
8) Riboflavin <=> FMN. ATP + Riboflavin <=> ADP + FMN (R00549, EC 2.7.1.26). Catalysed by riboflavin kinase / FMN adenylyltransferase: XJ32_07605.
9) FMN <=> FAD. ATP + FMN <=> Diphosphate + FAD (R00161, EC 2.7.7.2). Catalysed by riboflavin kinase / FMN adenylyltransferase: XJ32_07605.

Methionine biosynthesis, aspartate => homoserine => methionine (module M00017, partly present)
1) L-Aspartate <=> 4-Phospho-L-aspartate. Reaction R00480 (XJ32_01985), as in step 1 of module M00018.
2) 4-Phospho-L-aspartate <=> L-Aspartate 4-semialdehyde. Reaction R02291 (XJ32_03550), as in step 2 of module M00018.
3) L-Aspartate 4-semialdehyde <=> L-Homoserine. Reaction R01773 (XJ32_02040), as in step 3 of module M00018. Alternatively: Reaction R01775 (XJ32_02040), as in step 3 of module M00018.
4) L-Homoserine <=> O-Succinyl-L-homoserine. Succinyl-CoA + L-Homoserine <=> CoA + O-Succinyl-L-homoserine (R01777, EC 2.3.1.46). Catalysed by homoserine O-succinyltransferase/O-acetyltransferase: XJ32_04880.
5) O-Succinyl-L-homoserine <=> L-Cystathionine. Reaction R03260. No gene is listed for this step.
6) From the product of step 3: L-Homoserine <=> O-Phospho-L-homoserine. Reaction R01771 (XJ32_08420), as in step 4 of module M00018.
7) O-Phospho-L-homoserine <=> L-Cystathionine. Reaction R13363. No gene is listed for this step.
8) L-Cystathionine <=> L-Homocysteine. L-Cystathionine + H2O <=> L-Homocysteine + Ammonia + Pyruvate (R01286, EC 4.4.1.13). Catalysed by cysteine-S-conjugate beta-lyase: XJ32_10685.
9) L-Homocysteine <=> L-Methionine. 5-Methyltetrahydropteroyltri-L-glutamate + L-Homocysteine <=> Tetrahydropteroyltri-L-glutamate + L-Methionine (R04405, EC 2.1.1.14). Catalysed by 5-methyltetrahydropteroyltriglutamate--homocysteine methyltransferase: XJ32_00890.

C5 isoprenoid biosynthesis, non-mevalonate pathway (module M00096, partly present)
1) D-Glyceraldehyde 3-phosphate + Pyruvate <=> 1-Deoxy-D-xylulose 5-phosphate. Pyruvate + D-Glyceraldehyde 3-phosphate <=> 1-Deoxy-D-xylulose 5-phosphate + CO2 (R05636, EC 2.2.1.7). Catalysed by 1-deoxy-D-xylulose-5-phosphate synthase: XJ32_07950.
2) 1-Deoxy-D-xylulose 5-phosphate <=> 2-C-Methyl-D-erythritol 4-phosphate. 2-C-Methyl-D-erythritol 4-phosphate + NADP+ <=> 1-Deoxy-D-xylulose 5-phosphate + NADPH + H+ (R05688, EC 1.1.1.267). Catalysed by 1-deoxy-D-xylulose-5-phosphate reductoisomerase: XJ32_04440.
3) 2-C-Methyl-D-erythritol 4-phosphate <=> 4-(Cytidine 5'-diphospho)-2-C-methyl-D-erythritol. 2-C-Methyl-D-erythritol 4-phosphate + CTP <=> 4-(Cytidine 5'-diphospho)-2-C-methyl-D-erythritol + Diphosphate (R05633, EC 2.7.7.60). Catalysed by 2-C-methyl-D-erythritol 4-phosphate cytidylyltransferase / 2-C-methyl-D-erythritol 2,4-cyclodiphosphate synthase: XJ32_05605.
4) 4-(Cytidine 5'-diphospho)-2-C-methyl-D-erythritol <=> 2-Phospho-4-(cytidine 5'-diphospho)-2-C-methyl-D-erythritol. 4-(Cytidine 5'-diphospho)-2-C-methyl-D-erythritol + ATP <=> 2-Phospho-4-(cytidine 5'-diphospho)-2-C-methyl-D-erythritol + ADP (R05634, EC 2.7.1.148). Catalysed by 4-diphosphocytidyl-2-C-methyl-D-erythritol kinase: XJ32_08920.
5) 2-Phospho-4-(cytidine 5'-diphospho)-2-C-methyl-D-erythritol <=> 2-C-Methyl-D-erythritol 2,4-cyclodiphosphate. 2-Phospho-4-(cytidine 5'-diphospho)-2-C-methyl-D-erythritol <=> 2-C-Methyl-D-erythritol 2,4-cyclodiphosphate + CMP (R05637, EC 4.6.1.12). Catalysed by 2-C-methyl-D-erythritol 4-phosphate cytidylyltransferase / 2-C-methyl-D-erythritol 2,4-cyclodiphosphate synthase: XJ32_05605.
6) 2-C-Methyl-D-erythritol 2,4-cyclodiphosphate <=> 1-Hydroxy-2-methyl-2-butenyl 4-diphosphate. 2-C-Methyl-D-erythritol 2,4-cyclodiphosphate + 2 Reduced ferredoxin <=> 1-Hydroxy-2-methyl-2-butenyl 4-diphosphate + H2O + 2 Oxidized ferredoxin (R08689, EC 1.17.7.1). Catalysed by (E)-4-hydroxy-3-methylbut-2-enyl-diphosphate synthase: XJ32_09200. Alternatively: 1-Hydroxy-2-methyl-2-butenyl 4-diphosphate + H2O + Oxidized flavodoxin <=> 2-C-Methyl-D-erythritol 2,4-cyclodiphosphate + Reduced flavodoxin (R10859, EC 1.17.7.3). Catalysed by (E)-4-hydroxy-3-methylbut-2-enyl-diphosphate synthase: XJ32_09200.
7) 1-Hydroxy-2-methyl-2-butenyl 4-diphosphate <=> Isopentenyl diphosphate. 1-Hydroxy-2-methyl-2-butenyl 4-diphosphate + 2 Reduced ferredoxin + 2 H+ <=> Isopentenyl diphosphate + 2 Oxidized ferredoxin + H2O (R05884, EC 1.17.7.4). Catalysed by 4-hydroxy-3-methylbut-2-en-1-yl diphosphate reductase: XJ32_05410.
8) Isopentenyl diphosphate <=> Dimethylallyl diphosphate. Reaction R01123. No gene is listed for this step.

Pimeloyl-ACP biosynthesis, BioC-BioH pathway, malonyl-ACP => pimeloyl-ACP (module M00572, partly present)
1) Malonyl-[acyl-carrier protein] <=> Malonyl-[acp] methyl ester. S-Adenosyl-L-methionine + Malonyl-[acyl-carrier protein] <=> S-Adenosyl-L-homocysteine + Malonyl-[acp] methyl ester (R09543, EC 2.1.1.197). Catalysed by malonyl-CoA O-methyltransferase: XJ32_10740.
2) Malonyl-[acp] methyl ester <=> 3-Ketoglutaryl-[acp] methyl ester. Malonyl-[acp] methyl ester + Malonyl-[acyl-carrier protein] <=> 3-Ketoglutaryl-[acp] methyl ester + CO2 + Acyl-carrier protein (R10115, EC 2.3.1.179). Catalysed by 3-oxoacyl-[acyl-carrier-protein] synthase II: XJ32_04895.
3) 3-Ketoglutaryl-[acp] methyl ester <=> 3-Hydroxyglutaryl-[acp] methyl ester. 3-Ketoglutaryl-[acp] methyl ester + NADPH + H+ <=> 3-Hydroxyglutaryl-[acp] methyl ester + NADP+ (R10116, EC 1.1.1.100). Catalysed by 3-oxoacyl-[acyl-carrier protein] reductase: XJ32_10970.
4) 3-Hydroxyglutaryl-[acp] methyl ester <=> Enoylglutaryl-[acp] methyl ester. 3-Hydroxyglutaryl-[acp] methyl ester <=> Enoylglutaryl-[acp] methyl ester + H2O (R10117, EC 4.2.1.59). Catalysed by 3-hydroxyacyl-[acyl-carrier-protein] dehydratase: XJ32_11245.
5) Enoylglutaryl-[acp] methyl ester <=> Glutaryl-[acp] methyl ester. Reaction R10118. No gene is listed for this step.
6) Glutaryl-[acp] methyl ester <=> 3-Ketopimeloyl-[acp] methyl ester. Glutaryl-[acp] methyl ester + Malonyl-[acyl-carrier protein] <=> 3-Ketopimeloyl-[acp] methyl ester + CO2 + Acyl-carrier protein (R10119, EC 2.3.1.179). Catalysed by 3-oxoacyl-[acyl-carrier-protein] synthase II: XJ32_04895.
7) 3-Ketopimeloyl-[acp] methyl ester <=> 3-Hydroxypimeloyl-[acp] methyl ester. 3-Ketopimeloyl-[acp] methyl ester + NADPH + H+ <=> 3-Hydroxypimeloyl-[acp] methyl ester + NADP+ (R10120, EC 1.1.1.100). Catalysed by 3-oxoacyl-[acyl-carrier protein] reductase: XJ32_10970.
8) 3-Hydroxypimeloyl-[acp] methyl ester <=> Enoylpimeloyl-[acp] methyl ester. 3-Hydroxypimeloyl-[acp] methyl ester <=> Enoylpimeloyl-[acp] methyl ester + H2O (R10121, EC 4.2.1.59). Catalysed by 3-hydroxyacyl-[acyl-carrier-protein] dehydratase: XJ32_11245.
9) Enoylpimeloyl-[acp] methyl ester <=> Pimeloyl-[acyl-carrier protein] methyl ester. Reaction R10122. No gene is listed for this step.
10) Pimeloyl-[acyl-carrier protein] methyl ester <=> Pimeloyl-[acyl-carrier protein]. Pimeloyl-[acyl-carrier protein] methyl ester + H2O <=> Pimeloyl-[acyl-carrier protein] + Methanol (R09725, EC 3.1.1.85). Catalysed by pimeloyl-[acyl-carrier protein] methyl ester esterase: XJ32_10745.

KDO2-lipid A biosynthesis, Raetz pathway, LpxL-LpxM type (module M00060, partly present)
1) UDP-N-acetyl-alpha-D-glucosamine <=> UDP-3-O-(3-hydroxytetradecanoyl)-N-acetylglucosamine. (3R)-3-Hydroxytetradecanoyl-[acyl-carrier protein] + UDP-N-acetyl-alpha-D-glucosamine <=> Acyl-carrier protein + UDP-3-O-(3-hydroxytetradecanoyl)-N-acetylglucosamine (R04567, EC 2.3.1.129). Catalysed by UDP-N-acetylglucosamine acyltransferase: XJ32_11240.
